Pentose phosphate pathway in an organism or community that the file does not name
Subsystem of SyntrophocurvumAlkaliphilum.mdl (vicru93/Community-scale-metabolic-modelling-in-AD), a genome-scale metabolic model of an organism or community that the file does not name. It holds 8 reactions and 14 genes.
The model file names no subsystems; reactions are grouped by the subsystem or pathway that their identifiers have in BiGG, VMH, KEGG or MetaCyc, so a group may be only a fragment of its pathway.

reaction | equation | compartment | EC | gene rule | PMID
D-Ribulose-5-phosphate 3-epimerase | D-Ribulose5-phosphate <=> D-Xylulose5-phosphate | cytosol | 5.1.3.1 | REF_Candidatus_Syntrophocurvum_alkaliphilum_rast.CDS.1019 and REF_Candidatus_Syntrophocurvum_alkaliphilum_rast.CDS.1019_mRNA | -
Sedoheptulose-7-phosphate:D-glyceraldehyde-3-phosphate glycolaldehyde transferase | Glyceraldehyde3-phosphate + Sedoheptulose7-phosphate <=> ribose-5-phosphate + D-Xylulose5-phosphate | cytosol | 2.2.1.1 | (REF_Candidatus_Syntrophocurvum_alkaliphilum_rast.CDS.1795 and REF_Candidatus_Syntrophocurvum_alkaliphilum_rast.CDS.1795_mRNA) or (REF_Candidatus_Syntrophocurvum_alkaliphilum_rast.CDS.1796_mRNA and REF_Candidatus_Syntrophocurvum_alkaliphilum_rast.CDS.1796) | -
ATP:D-ribose-5-phosphate diphosphotransferase | ATP + ribose-5-phosphate <=> AMP + H+ + PRPP | cytosol | 2.7.6.1 | REF_Candidatus_Syntrophocurvum_alkaliphilum_rast.CDS.1952 and REF_Candidatus_Syntrophocurvum_alkaliphilum_rast.CDS.1952_mRNA | -
D-Ribose 1,5-phosphomutase | Ribose 1-phosphate <=> ribose-5-phosphate | cytosol | 5.4.2.7, 5.4.2.2 | REF_Candidatus_Syntrophocurvum_alkaliphilum_rast.CDS.399 and REF_Candidatus_Syntrophocurvum_alkaliphilum_rast.CDS.399_mRNA | -
2-Deoxy-D-ribose 1-phosphate 1,5-phosphomutase | deoxyribose-1-phosphate <=> deoxyribose-5-phosphate | cytosol | 5.4.2.7 | REF_Candidatus_Syntrophocurvum_alkaliphilum_rast.CDS.399 and REF_Candidatus_Syntrophocurvum_alkaliphilum_rast.CDS.399_mRNA | -
2-deoxy-D-ribose-5-phosphate acetaldehyde-lyase (D-glyceraldehyde-3-phosphate-forming) | deoxyribose-5-phosphate <=> Acetaldehyde + Glyceraldehyde3-phosphate | cytosol | 4.1.2.4 | REF_Candidatus_Syntrophocurvum_alkaliphilum_rast.CDS.1392_mRNA and REF_Candidatus_Syntrophocurvum_alkaliphilum_rast.CDS.1392 | -
sedoheptulose-7-phosphate:D-glyceraldehyde-3-phosphate glyceronetransferase | Glyceraldehyde3-phosphate + Sedoheptulose7-phosphate <=> D-fructose-6-phosphate + D-Erythrose4-phosphate | cytosol | 2.2.1.2 | REF_Candidatus_Syntrophocurvum_alkaliphilum_rast.CDS.2116 and REF_Candidatus_Syntrophocurvum_alkaliphilum_rast.CDS.2116_mRNA | -
D-ribose-5-phosphate aldose-ketose-isomerase | D-Ribulose5-phosphate => ribose-5-phosphate | cytosol | 5.3.1.6 | - | -

Genes: REF_Candidatus_Syntrophocurvum_alkaliphilum_rast.CDS.1019, REF_Candidatus_Syntrophocurvum_alkaliphilum_rast.CDS.1019_mRNA, REF_Candidatus_Syntrophocurvum_alkaliphilum_rast.CDS.2116, REF_Candidatus_Syntrophocurvum_alkaliphilum_rast.CDS.2116_mRNA, REF_Candidatus_Syntrophocurvum_alkaliphilum_rast.CDS.399, REF_Candidatus_Syntrophocurvum_alkaliphilum_rast.CDS.399_mRNA, REF_Candidatus_Syntrophocurvum_alkaliphilum_rast.CDS.1392_mRNA, REF_Candidatus_Syntrophocurvum_alkaliphilum_rast.CDS.1392, REF_Candidatus_Syntrophocurvum_alkaliphilum_rast.CDS.1952, REF_Candidatus_Syntrophocurvum_alkaliphilum_rast.CDS.1952_mRNA, REF_Candidatus_Syntrophocurvum_alkaliphilum_rast.CDS.1795, REF_Candidatus_Syntrophocurvum_alkaliphilum_rast.CDS.1795_mRNA, REF_Candidatus_Syntrophocurvum_alkaliphilum_rast.CDS.1796_mRNA, REF_Candidatus_Syntrophocurvum_alkaliphilum_rast.CDS.1796